A KEGG organism pathway
Organism: Janthinobacterium sp. B9-8 (Prokaryotes > Bacteria > Betaproteobacteria > Janthinobacterium)
Projected from a reference pathway through KEGG orthologs, so not all of it need apply to this organism.

## Reactions
  Palmitoyl-CoA => Hexadecanoic acid. Palmitoyl-CoA + H2O <=> CoA + Hexadecanoic acid (R01274, EC 3.1.2.2, 3.1.2.-). Catalysed by acyl-CoA thioesterase I: VN23_10410.
  Stearoyl-CoA => Oleoyl-CoA. Stearoyl-CoA + 2 Ferrocytochrome b5 + Oxygen + 2 H+ <=> Oleoyl-CoA + 2 Ferricytochrome b5 + 2 H2O (R02222, EC 1.14.19.1). Catalysed by stearoyl-CoA desaturase (Delta-9 desaturase): VN23_20580.
  Palmitoyl-CoA => Palmitoleoyl-CoA. Palmitoyl-CoA + 2 Ferrocytochrome b5 + Oxygen + 2 H+ <=> Palmitoleoyl-CoA + 2 Ferricytochrome b5 + 2 H2O (R12173, EC 1.14.19.1). Catalysed by stearoyl-CoA desaturase (Delta-9 desaturase): VN23_20580.

The pathway described above: Biosynthesis of unsaturated fatty acids - Janthinobacterium sp. B9-8
KEGG pathway jab01040
Class: Metabolism > Lipid metabolism
